Pathway: Arginine and proline metabolism - Bdellovibrio bacteriovorus 109J
KEGG pathway bbac00330
Organism: Bdellovibrio bacteriovorus 109J (Prokaryotes > Bacteria > Bdellovibrionota > Bdellovibrio)
Genes are placed on KEGG's reference pathway by orthology. The organism may not use every step.
Class: Metabolism > Amino acid metabolism

## Proline degradation, proline => glutamate (module M00970, complete in this genome)
1. L-Proline => (S)-1-Pyrroline-5-carboxylate. L-Proline + Quinone <=> (S)-1-Pyrroline-5-carboxylate + Hydroquinone (R01253, EC 1.5.5.2). Catalysed by RHH-type transcriptional regulator, proline utilization regulon repressor / proline dehydrogenase / delta 1-pyrroline-5-carboxylate dehydrogenase: EP01_16200.
2. (S)-1-Pyrroline-5-carboxylate <=> L-Glutamate 5-semialdehyde. L-Glutamate 5-semialdehyde <=> (S)-1-Pyrroline-5-carboxylate + H2O (R03314). Non-enzymatic.
3. L-Glutamate 5-semialdehyde => L-Glutamate. L-Glutamate 5-semialdehyde + NADP+ + H2O <=> L-Glutamate + NADPH + H+ (R13148, EC 1.2.1.88). Catalysed by RHH-type transcriptional regulator, proline utilization regulon repressor / proline dehydrogenase / delta 1-pyrroline-5-carboxylate dehydrogenase: EP01_16200.

## Polyamine biosynthesis, arginine => agmatine => putrescine => spermidine (module M00133, partly present)
1. L-Arginine => Agmatine. L-Arginine <=> Agmatine + CO2 (R00566, EC 4.1.1.19). Catalysed by arginine decarboxylase: EP01_13760.
2. Agmatine => Putrescine. Agmatine + H2O <=> Putrescine + Urea (R01157, EC 3.5.3.11). Catalysed by agmatinase: EP01_13730.
3. New starting compound: S-Adenosyl-L-methionine => S-Adenosylmethioninamine. Reaction R00178. No gene is listed for this step.
4. S-Adenosylmethioninamine + Putrescine => Spermidine. S-Adenosylmethioninamine + Putrescine <=> 5'-Methylthioadenosine + Spermidine (R01920, EC 2.5.1.16). Catalysed by spermidine synthase: EP01_03225.

## GABA biosynthesis, eukaryotes, putrescine => GABA (module M00135, partly present)
1. Putrescine => N-Acetylputrescine. Reaction R01156. No gene is listed for this step.
2. N-Acetylputrescine => N4-Acetylaminobutanal. N-Acetylputrescine + H2O + Oxygen <=> N4-Acetylaminobutanal + Ammonia + Hydrogen peroxide (R04025, EC 1.4.3.4). Catalysed by monoamine oxidase: EP01_08845.
3. N4-Acetylaminobutanal => 4-Acetamidobutanoate. N4-Acetylaminobutanal + NAD+ + H2O <=> 4-Acetamidobutanoate + NADH + H+ (R05050, EC 1.2.1.3). Catalysed by aldehyde dehydrogenase (NAD+): EP01_07610.
4. 4-Acetamidobutanoate => 4-Aminobutanoate. Reaction R01987. No gene is listed for this step.

## Further reactions
* L-Arginine => N2-Succinyl-L-arginine. Succinyl-CoA + L-Arginine <=> CoA + N2-Succinyl-L-arginine (R00832, EC 2.3.1.109). Catalysed by arginine N-succinyltransferase: EP01_12650.
* N-Succinyl-L-glutamate 5-semialdehyde => N-Succinyl-L-glutamate. N-Succinyl-L-glutamate 5-semialdehyde + NAD+ + H2O <=> N-Succinyl-L-glutamate + NADH + H+ (R05049, EC 1.2.1.71). Catalysed by succinylglutamic semialdehyde dehydrogenase: EP01_12655.
* gamma-L-Glutamylputrescine => gamma-Glutamyl-gamma-aminobutyraldehyde. gamma-L-Glutamylputrescine + H2O + Oxygen <=> gamma-Glutamyl-gamma-aminobutyraldehyde + Ammonia + Hydrogen peroxide (R07415, EC 1.4.3.-). Catalysed by gamma-glutamylputrescine oxidase: EP01_05285.
* (S)-1-Pyrroline-5-carboxylate <=> L-Proline. L-Proline + NADP+ <=> (S)-1-Pyrroline-5-carboxylate + NADPH + H+ (R01251, EC 1.5.1.2). Catalysed by pyrroline-5-carboxylate reductase: EP01_14230.
* (S)-1-Pyrroline-5-carboxylate <=> L-Proline. L-Proline + NAD+ <=> (S)-1-Pyrroline-5-carboxylate + NADH + H+ (R01248, EC 1.5.1.2). Catalysed by pyrroline-5-carboxylate reductase: EP01_14230.
* 4-Aminobutyraldehyde => 4-Aminobutanoate. 4-Aminobutyraldehyde + NADP+ + H2O <=> 4-Aminobutanoate + NADPH + H+ (R01986, EC 1.2.1.3). Catalysed by aldehyde dehydrogenase (NAD+): EP01_07610.
* 4-Aminobutyraldehyde => 4-Aminobutanoate. 4-Aminobutyraldehyde + NAD+ + H2O <=> 4-Aminobutanoate + NADH + H+ (R02549, EC 1.2.1.3). Catalysed by aldehyde dehydrogenase (NAD+): EP01_07610.
* N-Methylhydantoin <=> N-Carbamoylsarcosine. ATP + N-Methylhydantoin + 2 H2O <=> ADP + Orthophosphate + N-Carbamoylsarcosine (R03187, EC 3.5.2.14). Catalysed by N-methylhydantoinase A: EP01_15370; N-methylhydantoinase B: EP01_15365.
* L-Glutamate 5-semialdehyde => L-Glutamate. L-Glutamate 5-semialdehyde + NAD+ + H2O <=> L-Glutamate + NADH + H+ (R00245, EC 1.2.1.88). Catalysed by RHH-type transcriptional regulator, proline utilization regulon repressor / proline dehydrogenase / delta 1-pyrroline-5-carboxylate dehydrogenase: EP01_16200.
* (S)-1-Pyrroline-5-carboxylate => L-Glutamate. (S)-1-Pyrroline-5-carboxylate + NAD+ + 2 H2O <=> L-Glutamate + NADH + H+ (R00707, EC 1.2.1.88). Catalysed by RHH-type transcriptional regulator, proline utilization regulon repressor / proline dehydrogenase / delta 1-pyrroline-5-carboxylate dehydrogenase: EP01_16200.
* L-1-Pyrroline-3-hydroxy-5-carboxylate => Hydroxyproline. Hydroxyproline + NAD+ <=> L-1-Pyrroline-3-hydroxy-5-carboxylate + NADH + H+ (R03291, EC 1.5.1.2). Catalysed by pyrroline-5-carboxylate reductase: EP01_14230.
* L-1-Pyrroline-3-hydroxy-5-carboxylate => Hydroxyproline. Hydroxyproline + NADP+ <=> L-1-Pyrroline-3-hydroxy-5-carboxylate + NADPH + H+ (R03293, EC 1.5.1.2). Catalysed by pyrroline-5-carboxylate reductase: EP01_14230.
* L-4-Hydroxyglutamate semialdehyde => L-erythro-4-Hydroxyglutamate. L-erythro-4-Hydroxyglutamate + NADH + H+ <=> L-4-Hydroxyglutamate semialdehyde + NAD+ + H2O (R05051, EC 1.2.1.88). Catalysed by RHH-type transcriptional regulator, proline utilization regulon repressor / proline dehydrogenase / delta 1-pyrroline-5-carboxylate dehydrogenase: EP01_16200.
* L-erythro-4-Hydroxyglutamate => (4R)-4-Hydroxy-2-oxoglutarate. L-erythro-4-Hydroxyglutamate + 2-Oxoglutarate <=> (4R)-4-Hydroxy-2-oxoglutarate + L-Glutamate (R05052, EC 2.6.1.1). Catalysed by aspartate aminotransferase: EP01_17420.
* L-1-Pyrroline-3-hydroxy-5-carboxylate => L-erythro-4-Hydroxyglutamate. L-1-Pyrroline-3-hydroxy-5-carboxylate + NAD+ + 2 H2O <=> L-erythro-4-Hydroxyglutamate + NADH + H+ (R04444, EC 1.2.1.88). Catalysed by RHH-type transcriptional regulator, proline utilization regulon repressor / proline dehydrogenase / delta 1-pyrroline-5-carboxylate dehydrogenase: EP01_16200.
* L-1-Pyrroline-3-hydroxy-5-carboxylate => L-erythro-4-Hydroxyglutamate. L-1-Pyrroline-3-hydroxy-5-carboxylate + NADP+ + 2 H2O <=> L-erythro-4-Hydroxyglutamate + NADPH + H+ (R04445, EC 1.2.1.88). Catalysed by RHH-type transcriptional regulator, proline utilization regulon repressor / proline dehydrogenase / delta 1-pyrroline-5-carboxylate dehydrogenase: EP01_16200.
* Peptide => L-Proline. Peptide + H2O <=> L-Proline + Peptide (R00135, EC 3.4.11.5). Catalysed by proline iminopeptidase: EP01_02565, EP01_03195.

## Modules complete in this genome
* Proline degradation, proline => glutamate (M00970)
